Pentose phosphate pathway - Arthrobacter sp. PAMC25284
KEGG pathway artc00030
Organism: Arthrobacter sp. PAMC25284 (Prokaryotes > Bacteria > Actinomycetota > Arthrobacter)
The steps and any description are KEGG's general ones. This genome's genes are matched to them by orthology.
Only part of this genome's gene assignments is listed here.
Class: Metabolism > Carbohydrate metabolism

[Pentose phosphate pathway, non-oxidative phase, fructose-6P => ribose-5P (module M00007, complete in this genome)]
1) D-Fructose 6-phosphate + D-Glyceraldehyde 3-phosphate <=> D-Erythrose 4-phosphate + D-Xylulose 5-phosphate (R01067, EC 2.2.1.1). Catalysed by transketolase: tkt (KY499_13860).
2) D-Erythrose 4-phosphate + D-Fructose 6-phosphate <=> Sedoheptulose 7-phosphate + D-Glyceraldehyde 3-phosphate. Sedoheptulose 7-phosphate + D-Glyceraldehyde 3-phosphate <=> D-Erythrose 4-phosphate + D-Fructose 6-phosphate (R08575, EC 2.2.1.2). Catalysed by transaldolase: tal (KY499_02435), tal (KY499_13865).
3) Sedoheptulose 7-phosphate + D-Glyceraldehyde 3-phosphate <=> D-Ribose 5-phosphate + D-Xylulose 5-phosphate (R01641, EC 2.2.1.1). Catalysed by transketolase: tkt.
4) D-Xylulose 5-phosphate <=> D-Ribulose 5-phosphate. D-Ribulose 5-phosphate <=> D-Xylulose 5-phosphate (R01529, EC 5.1.3.1). Catalysed by ribulose-phosphate 3-epimerase: rpe (KY499_04315), rpe (KY499_13870).
5) D-Ribulose 5-phosphate <=> D-Ribose 5-phosphate. D-Ribose 5-phosphate <=> D-Ribulose 5-phosphate (R01056, EC 5.3.1.6). Catalysed by ribose 5-phosphate isomerase B: KY499_00845, KY499_13875.

[Formaldehyde assimilation, ribulose monophosphate pathway (module M00345, complete in this genome)]
1) D-Ribulose 5-phosphate + Formaldehyde <=> D-arabino-Hex-3-ulose 6-phosphate (R05338, EC 4.1.2.43). Catalysed by 3-hexulose-6-phosphate synthase: hxlA (KY499_13770), hxlA (KY499_13835).
2) D-arabino-Hex-3-ulose 6-phosphate <=> D-Fructose 6-phosphate (R05339, EC 5.3.1.27). Catalysed by 6-phospho-3-hexuloisomerase: hxlB (KY499_13830).
3) D-Fructose 6-phosphate => D-Fructose 1,6-bisphosphate. Reaction R00756.
4) D-Fructose 1,6-bisphosphate <=> D-Glyceraldehyde 3-phosphate. Reaction R01068.

[Pentose phosphate pathway (Pentose phosphate cycle) (module M00004, partly present)]
1) beta-D-Glucose 6-phosphate => D-Glucono-1,5-lactone 6-phosphate. Reaction R02736 or R10907.
2) D-Glucono-1,5-lactone 6-phosphate => 6-Phospho-D-gluconate. D-Glucono-1,5-lactone 6-phosphate + H2O <=> 6-Phospho-D-gluconate (R02035, EC 3.1.1.31). Catalysed by 6-phosphogluconolactonase: pgl (KY499_02415).
3) 6-Phospho-D-gluconate => D-Ribulose 5-phosphate. 6-Phospho-D-gluconate + NADP+ <=> D-Ribulose 5-phosphate + CO2 + NADPH + H+ (R01528, EC 1.1.1.44). Catalysed by 6-phosphogluconate dehydrogenase: gndA (KY499_00655), gnd (KY499_11895). Alternatively: 6-Phospho-D-gluconate + NAD+ <=> D-Ribulose 5-phosphate + CO2 + NADH + H+ (R10221, EC 1.1.1.343). Catalysed by 6-phosphogluconate dehydrogenase: gndA, gnd.
4) D-Ribulose 5-phosphate <=> D-Xylulose 5-phosphate. Reaction R01529 (rpe), as in step 4 of module M00007.
5) From the product of step 3: D-Ribulose 5-phosphate <=> D-Ribose 5-phosphate. Reaction R01056 (KY499_00845, KY499_13875), as in step 5 of module M00007.
6) D-Ribose 5-phosphate + D-Xylulose 5-phosphate <=> Sedoheptulose 7-phosphate + D-Glyceraldehyde 3-phosphate. Reaction R01641 (tkt), as in step 3 of module M00007.
7) Sedoheptulose 7-phosphate + D-Glyceraldehyde 3-phosphate <=> D-Erythrose 4-phosphate + D-Fructose 6-phosphate. Reaction R08575 (tal), as in step 2 of module M00007.
8) D-Erythrose 4-phosphate + D-Xylulose 5-phosphate <=> D-Fructose 6-phosphate + D-Glyceraldehyde 3-phosphate. Reaction R01067 (tkt), as in step 1 of module M00007.
9) D-Fructose 6-phosphate <=> alpha-D-Glucose 6-phosphate. Reaction R13199.
10) alpha-D-Glucose 6-phosphate <=> beta-D-Glucose 6-phosphate. Reaction R02739.

[Further reactions]
  D-Fructose 1,6-bisphosphate => D-Fructose 6-phosphate. D-Fructose 1,6-bisphosphate + H2O <=> D-Fructose 6-phosphate + Orthophosphate (R00762, EC 3.1.3.11). Catalysed by fructose-1,6-bisphosphatase II: glpX (KY499_06840).
  alpha-D-Ribose 1-phosphate <=> D-Ribose 5-phosphate (R01057, EC 5.4.2.2). Catalysed by phosphoglucomutase: pgm (KY499_11205).
  2-Deoxy-D-ribose 5-phosphate <=> D-Glyceraldehyde 3-phosphate. 2-Deoxy-D-ribose 5-phosphate <=> D-Glyceraldehyde 3-phosphate + Acetaldehyde (R01066, EC 4.1.2.4). Catalysed by deoxyribose-phosphate aldolase: deoC (KY499_06510).

[Modules complete in this genome]
  Formaldehyde assimilation, ribulose monophosphate pathway (M00345)
  Pentose phosphate pathway, non-oxidative phase, fructose-6P => ribose-5P (M00007)
